One subsystem of AGORA2 Escherichia coli 541 1, a genome-scale metabolic model of Escherichia coli 541 1, version 2.01: 4 reactions and 6 genes.

reaction | equation | compartment | EC | gene rule | PMID
Adenine Phosphoribosyltransferase | Adenine + 5-Phospho-alpha-D-ribose 1-diphosphate -> AMP + Diphosphate | cytosol | 2.4.2.7, 2.4.2.8 | EC5411_RS16505 or WP_000127356.1 | -
Guanine Phosphoribosyltransferase | Guanine + 5-Phospho-alpha-D-ribose 1-diphosphate -> GMP + Diphosphate | cytosol | 2.4.2.22, 2.4.2.7, 2.4.2.8 | EC5411_RS10160 or EC5411_RS17655 | -
Hypoxanthine Phosphoribosyltransferase (Hypoxanthine) | Hypoxanthine + 5-Phospho-alpha-D-ribose 1-diphosphate -> IMP + Diphosphate | cytosol | 2.4.2.8 | EC5411_RS10160 | -
uracil phosphoribosyltransferase | 5-Phospho-alpha-D-ribose 1-diphosphate + uracil -> Diphosphate + UMP | cytosol | 2.4.2.9 | unknown gene and (EC5411_RS01950 or WP_001295473.1) | -

Subsystem: Nucleotide salvage pathway